Cardiolipin Biosynthesis CL(a-13:0/i-13:0/20:0/i-24:0) (SMP0379306)

Organism: Homo sapiens
Category: Metabolite Pathway / Metabolic

Summary:
Cardiolipin (CL) is an important component of the inner mitochondrial membrane where it constitutes about 20% of the total lipid composition. It is essential for the optimal function of numerous enzymes that are involved in mitochondrial energy metabolism (Wikipedia). Cardiolipin biosynthesis occurs mainly in the mitochondria, but there also exists an alternative synthesis route for CDP-diacylglycerol that takes place in the endoplasmic reticulum. This second route may supplement this pathway. All membrane-localized enzymes are coloured dark green in the image. First, dihydroxyacetone phosphate (or glycerone phosphate) from glycolysis is used by the cytosolic enzyme glycerol-3-phosphate dehydrogenase [NAD(+)] to synthesize sn-glycerol 3-phosphate. Second, the mitochondrial outer membrane enzyme glycerol-3-phosphate acyltransferase esterifies an acyl-group to the sn-1 position of sn-glycerol 3-phosphate to form 1-acyl-sn-glycerol 3-phosphate (lysophosphatidic acid or LPA). Third, the enzyme 1-acyl-sn-glycerol-3-phosphate acyltransferase converts LPA into phosphatidic acid (PA or 1,2-diacyl-sn-glycerol 3-phosphate) by esterifying an acyl-group to the sn-2 position of the glycerol backbone. PA is then transferred to the inner mitochondrial membrane to continue cardiolipin synthesis. Fourth, magnesium-dependent phosphatidate cytidylyltransferase catalyzes the conversion of PA into CDP-diacylglycerol. Fifth, CDP-diacylglycerol--glycerol-3-phosphate 3-phosphatidyltransferase synthesizes phosphatidylglycerophosphate (PGP). Sixth, phosphatidylglycerophosphatase and protein-tyrosine phosphatase dephosphorylates PGP to form phosphatidylglycerol (PG). Last, cardiolipin synthase catalyzes the synthesis of cardiolipin by transferring a phosphatidyl group from a second CDP-diacylglycerol to PG. It requires a divalent metal cation cofactor.

References:
PMID 16678169, PMID 21173190, PMID 22409430, PMID 16460752, PMID 24549054, PMID 7772607, PMID 14702039, PMID 17974005